35517.0 (lanl/friendlyNets): Reactions with no subsystem (part 2 of 2)
Organism: [Eubacterium] brachy
201 reactions and 136 genes.

- 2 H+ + Dianteisoheptadecanoylphosphatidylserine -> Dianteisoheptadecanoylphosphatidylethanolamine + CO2 in the cytosol. anteisoheptadecanoyl-phosphatidylserine decarboxylase (EC 4.1.1.65), encoded by MBF1134034.1.
- Glycerol-3-phosphate + CDP-1,2-dianteisoheptadecanoylglycerol <-> Dianteisoheptadecanoylphosphatidylglycerophosphate + CMP in the cytosol. anteisoheptadecanoyl-CDPdiacylglycerol:sn-glycerol-3-phosphate 3-phosphatidyltransferase (EC 2.7.8.5), encoded by MBF1133667.1.
- -> Protein biosynthesis in the cytosol. Protein biosynthesis, encoded by (MBF1133576.1 and MBF1134134.1 and MBF1134469.1 and MBF1134593.1 and MBF1133818.1 and MBF1134497.1 and MBF1134535.1 and MBF1133683.1 and MBF1134520.1 and MBF1134522.1 and MBF1134542.1 and MBF1133591.1 and MBF1134525.1 and MBF1134797.1 and MBF1134752.1 and MBF1134513.1 and MBF1134367.1 and MBF1133577.1 and MBF1134531.1 and MBF1133646.1 and MBF1134796.1 and MBF1134534.1 and MBF1134539.1 and MBF1134366.1 and MBF1134538.1 and MBF1134180.1 and MBF1134002.1 and MBF1134096.1 and MBF1134528.1 and MBF1134379.1 and MBF1134596.1 and MBF1134371.1 and MBF1134536.1 and MBF1134526.1 and MBF1134061.1 and MBF1134519.1 and MBF1134174.1 and MBF1134537.1 and MBF1133581.1 and MBF1134502.1 and MBF1133675.1 and MBF1134532.1 and MBF1134742.1 and MBF1133725.1 and MBF1134529.1 and MBF1134244.1 and MBF1134498.1 and MBF1134523.1 and MBF1134120.1 and MBF1134524.1 and MBF1134591.1 and MBF1134514.1 and MBF1134481.1 and MBF1134101.1 and MBF1134219.1 and MBF1134521.1 and MBF1134509.1 and MBF1134511.1 and MBF1134656.1 and MBF1133910.1 and MBF1133638.1 and MBF1134482.1 and MBF1134102.1 and MBF1134512.1 and MBF1134533.1 and MBF1133902.1 and MBF1134530.1 and MBF1133684.1 and MBF1134527.1) or MBF1134499.1 or MBF1134398.1 or MBF1134496.1.
- 14-methyl-3-oxo-pentadecanoyl-ACP + NADPH + H+ <-> 14-methyl-3-hydroxy-pentadecanoyl-ACP + NADP in the cytosol. 14-methyl-3-oxo-pentadecanoyl-ACP:NADP+ oxidoreductase (EC 1.1.1.0), encoded by MBF1133832.1.
- 2-Demethylmenaquinol 8 + Fumarate <-> 2-Demethylmenaquinone 8 + Succinate in the cytosol. fumarate reductase (EC 1.3.99.1), encoded by MBF1134776.1 or MBF1134779.1.
- Fumarate + Menaquinol 8 <-> Menaquinone 8 + Succinate in the cytosol. fumarate reductase (EC 1.3.99.1), encoded by MBF1134776.1 or MBF1134779.1.
- L-Lactate + Menaquinone 8 -> Pyruvate + Menaquinol 8 in the cytosol. L-Lactate dehydrogenase (menaquinone) (EC 1.1.2.3), encoded by MBF1133617.1.
- S-Adenosyl-L-methionine + 2-Demethylmenaquinone 8 -> S-Adenosyl-homocysteine + H+ + Menaquinone 8 in the cytosol. S-adenosylmethione:2-demethylmenaquinone methyltransferase, no gene assigned.
- 6-methyl-3-oxo-octanoyl-ACP + NADPH + H+ <-> NADP + 6-methyl-3-hydroxy-octanoyl-ACP in the cytosol. 6-methyl-3-oxo-octanoyl-ACP:NADP+ oxidoreductase (EC 1.1.1.0), encoded by MBF1133832.1.
- 6-methyl-3-hydroxy-octanoyl-ACP <-> 6-methyl-trans-oct-2-enoyl-ACP + H2O in the cytosol. 6-methyl-3-hydroxy-octanoyl-ACP hydro-lyase (EC 4.2.1.0), encoded by MBF1133830.1.
- Glyoxalate + H2O + NAD <-> Oxalate + NADH + 2 H+ in the cytosol. aldehyde dehydrogenase (glyoxylate, NAD), encoded by MBF1134723.1.
- 12-methyl-3-oxo-tetra-decanoyl-ACP + NADPH + H+ <-> NADP + 12-methyl-3-hydroxy-tetra-decanoyl-ACP in the cytosol. 12-methyl-3-oxo-tetra-decanoyl-ACP:NADP+ oxidoreductase (EC 1.1.1.0), encoded by MBF1133832.1.
- 12-methyl-3-hydroxy-tetra-decanoyl-ACP <-> 12-methyl-trans-tetra-dec-2-enoyl-ACP + H2O in the cytosol. 12-methyl-3-hydroxy-tetra-decanoyl-ACP hydro-lyase (EC 4.2.1.0), encoded by MBF1133830.1.
- 14-methyl-3-oxo-hexa-decanoyl-ACP + NADPH + H+ <-> 14-methyl-3-hydroxy-hexa-decanoyl-ACP + NADP in the cytosol. 14-methyl-3-oxo-hexa-decanoyl-ACP:NADP+ oxidoreductase (EC 1.1.1.0), encoded by MBF1133832.1.
- H2O2 + NADH + H+ -> 2 H2O + NAD in the cytosol. NADH:hydrogen-peroxide oxidoreductase (EC 1.11.1.1), encoded by MBF1134788.1 or MBF1133993.1.
- ATP + CoA + hexadecenoate -> Hexadecenoyl-CoA + PPi + AMP in the cytosol. fatty-acid--CoA ligase (hexadecenoate), peroxisomal, encoded by MBF1133893.1 or MBF1133735.1 or MBF1133651.1 or MBF1134137.1 or MBF1134138.1.
- 11-methyl-3-oxo-dodecanoyl-ACP + NADPH + H+ <-> 11-methyl-3-hydroxy-dodecanoyl-ACP + NADP in the cytosol. 11-methyl-3-oxo-dodecanoyl-ACP:NADP+ oxidoreductase (EC 1.1.1.0), encoded by MBF1133832.1.
- 15-methyl-3-oxo-hexa-decanoyl-ACP + NADPH + H+ <-> 15-methyl-3-hydroxy-hexa-decanoyl-ACP + NADP in the cytosol. 15-methyl-3-oxo-hexa-decanoyl-ACP:NADP+ oxidoreductase (EC 1.1.1.0), encoded by MBF1133832.1.
- Octadecenoyl-ACP + 1-octadec-11-enoyl-sn-glycerol 3-phosphate + H+ -> 1,2-dioctadec-11-enoyl-sn-glycerol 3-phosphate + ACP in the cytosol. 1-octadec-7-enoyl-sn-glycerol 3-phosphate O-acyltransferase (n-C18:1) (EC 2.3.1.51), encoded by MBF1134369.1.
- CTP + 1,2-dioctadec-11-enoyl-sn-glycerol 3-phosphate -> PPi + H+ + CDP-1,2-dioctadec-11-enoylglycerol in the cytosol. CDP-diacylglycerol synthetase (n-C18:1) (EC 2.7.7.41), encoded by MBF1134041.1.
- CDP-1,2-dioctadec-11-enoylglycerol + Glycerol-3-phosphate <-> Phosphatidylglycerophosphate dioctadec-11-enoyl + CMP in the cytosol. Phosphatidylglycerol synthase (n-C18:1) (EC 2.7.8.5), encoded by MBF1133667.1.
- L-Serine + CDP-1,2-dioctadec-11-enoylglycerol -> phosphatidylserine dioctadec-11-enoyl + CMP + 2 H+ in the cytosol. Phosphatidylserine syntase (n-C18:1) (EC 2.7.8.8), encoded by MBF1134033.1.
- 2 H+ + phosphatidylserine dioctadec-11-enoyl -> phosphatidylethanolamine dioctadec-11-enoyl + CO2 in the cytosol. Phosphatidylserine decarboxylase (n-C18:1) (EC 4.1.1.65), encoded by MBF1134034.1.
- R-3-Hydroxyoctadecanoyl-acyl-carrierprotein- <-> trans-octadec-2-enoyl-[acyl-carrier protein] + H2O in the cytosol. 3-hydroxyacyl-[acyl-carrier-protein] dehydratase (n-C18:0) (EC 4.2.1.61), encoded by MBF1133830.1.
- hexadecanoyl-acp + Malonyl-acyl-carrierprotein- -> CO2 + ACP + 3-Oxooctodecanoyl-ACP in the cytosol. 3-Oxooctodecanoyl-ACP:malonyl-[acyl-carrier-protein] C-acyltransferase (decarboxylating) (EC 2.3.1.0), encoded by MBF1133831.1.
- 3-Oxooctodecanoyl-ACP + NADPH + H+ <-> 3-Hydroxyoctodecanoyl-ACP + NADP in the cytosol. 3-Hydroxyoctodecanoyl-ACP:NADP+ oxidoreductase (EC 1.1.1.0), encoded by MBF1133832.1.
- 3-Hydroxyoctodecanoyl-ACP <-> trans-Octodec-2-enoyl-ACP + H2O in the cytosol. trans-Octodec-2-enoyl-ACP hydro-lyase (EC 4.2.1.0), encoded by MBF1133830.1.
- Isopentadecanoyllipoteichoic acid (n=24), linked, unsubstituted + 24 UDP-N-acetylglucosamine <-> Isopentadecanoyllipoteichoic acid (n=24), linked, N-acetyl-D-glucosamine + 24 UDP in the cytosol. isopentadecanoyl-lipoteichoic acid synthesis (n=24), linked, N-acetylglucosamine substituted (EC 2.7.8.-), encoded by MBF1134173.1.
- 9-methyl-3-oxo-decanoyl-ACP + NADPH + H+ <-> 9-methyl-3-hydroxy-decanoyl-ACP + NADP in the cytosol. 9-methyl-3-oxo-decanoyl-ACP:NADP+ oxidoreductase (EC 1.1.1.0), encoded by MBF1133832.1.
- 9-methyl-3-hydroxy-decanoyl-ACP <-> 9-methyl-trans-dec-2-enoyl-ACP + H2O in the cytosol. 9-methyl-3-hydroxy-decanoyl-ACP hydro-lyase (EC 4.2.1.0), encoded by MBF1133830.1.
- fa1 + ATP + CoA -> PPi + AMP + fa1coa in the cytosol. FACOAL140(ISO) (EC 6.2.1.3), encoded by MBF1133893.1 or MBF1133735.1 or MBF1133651.1 or MBF1134137.1 or MBF1134138.1.
- fa1coa + 1-isotetradecanoyl-sn-glycerol 3-phosphate -> CoA + H+ + 1,2-diisotetradecanoyl-sn-glycerol 3-phosphate in the cytosol. isotetradecanoyl-1-acylglycerol-3-phosphate O-acyltransferase (EC 2.3.1.51), encoded by MBF1134369.1.
- 1,2-diisotetradecanoyl-sn-glycerol 3-phosphate + CTP -> PPi + H+ + CDP-1,2-diisotetradecanoylglycerol in the cytosol. isotetradecanoyl-phosphatidate cytidylyltransferase (EC 2.7.7.41), encoded by MBF1134041.1.
- CDP-1,2-diisotetradecanoylglycerol + L-Serine -> Diisotetradecanoylphosphatidylserine + CMP + 2 H+ in the cytosol. isotetradecanoyl-CDPdiacylglycerol-serine O-phosphatidyltransferase (EC 2.7.8.8), encoded by MBF1134033.1.
- 2 H+ + Diisotetradecanoylphosphatidylserine -> Diisotetradecanoylphosphatidylethanolamine + CO2 in the cytosol. isotetradecanoyl-phosphatidylserine decarboxylase (EC 4.1.1.65), encoded by MBF1134034.1.
- Glycerol-3-phosphate + CDP-1,2-diisotetradecanoylglycerol <-> Diisotetradecanoylphosphatidylglycerophosphate + CMP in the cytosol. isotetradecanoyl-CDPdiacylglycerol:sn-glycerol-3-phosphate 3-phosphatidyltransferase (EC 2.7.8.5), encoded by MBF1133667.1.
- Octadecanoyl-ACP + 2 H+ + 1-octadecanoyl-sn-glycerol 3-phosphate -> ACP + 1,2-dioctadecanoyl-sn-glycerol 3-phosphate in the cytosol. 1-octadecanoyl-sn-glycerol 3-phosphate O-acyltransferase (n-C18:0) (EC 2.3.1.51), encoded by MBF1134369.1.
- fa11 + ATP + CoA -> PPi + AMP + fa11coa in the cytosol. FACOAL170(ISO) (EC 6.2.1.3), encoded by MBF1133893.1 or MBF1133735.1 or MBF1133651.1 or MBF1134137.1 or MBF1134138.1.
- fa11coa + 1-isoheptadecanoyl-sn-glycerol 3-phosphate -> 1,2-diisoheptadecanoyl-sn-glycerol 3-phosphate + CoA + H+ in the cytosol. isoheptadecanoyl-1-acylglycerol-3-phosphate O-acyltransferase (EC 2.3.1.51), encoded by MBF1134369.1.
- CTP + 1,2-diisoheptadecanoyl-sn-glycerol 3-phosphate -> PPi + H+ + CDP-1,2-diisoheptadecanoylglycerol in the cytosol. isoheptadecanoyl-phosphatidate cytidylyltransferase (EC 2.7.7.41), encoded by MBF1134041.1.
- CDP-1,2-diisoheptadecanoylglycerol + L-Serine -> Diisoheptadecanoylphosphatidylserine + CMP + 2 H+ in the cytosol. isoheptadecanoyl-CDPdiacylglycerol-serine O-phosphatidyltransferase (EC 2.7.8.8), encoded by MBF1134033.1.
- 2 H+ + Diisoheptadecanoylphosphatidylserine -> Diisoheptadecanoylphosphatidylethanolamine + CO2 in the cytosol. isoheptadecanoyl-phosphatidylserine decarboxylase (EC 4.1.1.65), encoded by MBF1134034.1.
- Glycerol-3-phosphate + CDP-1,2-diisoheptadecanoylglycerol <-> Diisoheptadecanoylphosphatidylglycerophosphate + CMP in the cytosol. isoheptadecanoyl-CDPdiacylglycerol:sn-glycerol-3-phosphate 3-phosphatidyltransferase (EC 2.7.8.5), encoded by MBF1133667.1.
- fa3 + ATP + CoA -> PPi + AMP + fa3coa in the cytosol. FACOAL150(ISO) (EC 6.2.1.3), encoded by MBF1133893.1 or MBF1133735.1 or MBF1133651.1 or MBF1134137.1 or MBF1134138.1.
- fa3coa + 1-isopentadecanoyl-sn-glycerol 3-phosphate -> 1,2-diisopentadecanoyl-sn-glycerol 3-phosphate + CoA + H+ in the cytosol. isopentadecanoyl-1-acylglycerol-3-phosphate O-acyltransferase (EC 2.3.1.51), encoded by MBF1134369.1.
- CTP + 1,2-diisopentadecanoyl-sn-glycerol 3-phosphate -> PPi + H+ + CDP-1,2-diisopentadecanoylglycerol in the cytosol. isopentadecanoyl-phosphatidate cytidylyltransferase (EC 2.7.7.41), encoded by MBF1134041.1.
- Glycerol-3-phosphate + CDP-1,2-diisopentadecanoylglycerol <-> Diisopentadecanoylphosphatidylglycerophosphate + CMP in the cytosol. isopentadecanoyl-CDPdiacylglycerol:sn-glycerol-3-phosphate 3-phosphatidyltransferase (EC 2.7.8.5), encoded by MBF1133667.1.
- L-Serine + CDP-1,2-diisopentadecanoylglycerol -> CMP + 2 H+ + Diisopentadecanoylphosphatidylserine in the cytosol. isopentadecanoyl-CDPdiacylglycerol-serine O-phosphatidyltransferase (EC 2.7.8.8), encoded by MBF1134033.1.
- Diisopentadecanoylphosphatidylserine + 2 H+ -> Diisopentadecanoylphosphatidylethanolamine + CO2 in the cytosol. isopentadecanoyl-phosphatidylserine decarboxylase (EC 4.1.1.65), encoded by MBF1134034.1.
- Isohexadecanoyllipoteichoic acid (n=24), linked, unsubstituted + 24 UDP-N-acetylglucosamine <-> Isohexadecanoyllipoteichoic acid (n=24), linked, N-acetyl-D-glucosamine + 24 UDP in the cytosol. isohexadecanoyl-lipoteichoic acid synthesis (n=24), linked, N-acetylglucosamine substituted (EC 2.7.8.-), encoded by MBF1134173.1.
- three disacharide linked murein units (tetrapeptide crosslinked tetrapeptide (A2pm->D-ala) & tetrapeptide corsslinked tetrapeptide (A2pm->D-ala)) (middle of chain) + H2O <-> three disacharide linked murein units (tetrapeptide crosslinked tetrapeptide (A2pm->D-ala), one uncrosslinked tetrapaptide) (middle of chain) in the cytosol. murein D,D-endopeptidase (murein4px4px4p) (periplasm), encoded by MBF1133749.1.
- Myristoyl-CoA + H+ + 1-tetradecanoyl-sn-glycerol 3-phosphate -> CoA + 1,2-ditetradecanoyl-sn-glycerol 3-phosphate in the cytosol. myristoyl-1-acylglycerol-3-phosphate O-acyltransferase (EC 2.3.1.51), encoded by MBF1134369.1.
- 6-methyl-3-oxo-heptanoyl-ACP + NADPH + H+ <-> 6-methyl-3-hydroxy-heptanoyl-ACP + NADP in the cytosol. 6-methyl-3-oxo-heptanoyl-ACP:NADP+ oxidoreductase (EC 1.1.1.0), encoded by MBF1133832.1.
- 2 H+ + Glycerol-3-phosphate + Palmitoyl-ACP -> ACP + 1-hexadecanoyl-sn-glycerol 3-phosphate in the cytosol. glycerol-3-phosphate acyltransferase (C16:0) (EC 2.3.1.15), encoded by MBF1133872.1 or MBF1133835.1.
- Palmitoyl-ACP + 1-hexadecanoyl-sn-glycerol 3-phosphate + H+ -> 1,2-dihexadecanoyl-sn-glycerol 3-phosphate + ACP in the cytosol. 1-hexadecanoyl-sn-glycerol 3-phosphate O-acyltransferase (n-C16:0) (EC 2.3.1.51), encoded by MBF1134369.1.
- CTP + 1,2-dihexadecanoyl-sn-glycerol 3-phosphate -> PPi + H+ + CDP-1,2-dihexadecanoylglycerol in the cytosol. CDP-diacylglycerol synthetase (n-C16:0) (EC 2.7.7.41), encoded by MBF1134041.1.
- CDP-1,2-dihexadecanoylglycerol + Glycerol-3-phosphate <-> Phosphatidylglycerophosphate dihexadecanoyl + CMP in the cytosol. Phosphatidylglycerol synthase (n-C16:0) (EC 2.7.8.5), encoded by MBF1133667.1.
- L-Serine + CDP-1,2-dihexadecanoylglycerol -> CMP + 2 H+ + phosphatidylserine dihexadecanoyl in the cytosol. Phosphatidylserine syntase (n-C16:0) (EC 2.7.8.8), encoded by MBF1134033.1.
- phosphatidylserine dihexadecanoyl + 2 H+ -> phosphatidylethanolamine dihexadecanoyl + CO2 in the cytosol. Phosphatidylserine decarboxylase (n-C16:0) (EC 4.1.1.65), encoded by MBF1134034.1.
- Palmitoyl-CoA + 1-hexadecanoyl-sn-glycerol 3-phosphate -> CoA + 1,2-dihexadecanoyl-sn-glycerol 3-phosphate in the cytosol. palmitoyl-1-acylglycerol-3-phosphate O-acyltransferase (EC 2.3.1.51), encoded by MBF1134369.1.
- 45 CDPglycerol + N-Acetyl-beta-D-mannosaminyl-1,4-N-acetyl-D- glucosaminyldiphosphoundecaprenol <-> 45 CMP + 45 H+ + Prenol-45n teichoic acid in the cytosol. CDP-glycerol:poly(glycerophosphate) glycerophosphotransferase (EC 2.7.8.12), encoded by MBF1133897.1.
- 45 UDP-glucose + Prenol-45n teichoic acid -> 45 UDP + Prenol-45n teichoic acid-glucose substituted in the cytosol. Poly(glycerol-phosphate) alpha-glucosyltransferase (EC 2.4.1.52), no gene assigned.
- Triphosphate + AMP <-> ADP + PPi in the cytosol. adenylate kinase (Inorganic triphosphate), encoded by MBF1134517.1.
- (R)-3-hydroxy-cis-myristol-7-eoyl-[acyl-carrier protein] <-> trans-3-cis-7-myristoleoyl-[acyl-carrier protein] + H2O in the cytosol. 3-hydroxyacyl-[acyl-carrier-protein] dehydratase (n-C14:1) (EC 4.2.1.61), encoded by MBF1133830.1.
- 8-methyl-3-oxo-decanoyl-ACP + NADPH + H+ <-> 8-methyl-3-hydroxy-decanoyl-ACP + NADP in the cytosol. 8-methyl-3-oxo-decanoyl-ACP:NADP+ oxidoreductase (EC 1.1.1.0), encoded by MBF1133832.1.
- 4-methyl-3-oxo-hexanoyl-ACP + NADPH + H+ <-> 4-methyl-3-hydroxy-hexanoyl-ACP + NADP in the cytosol. 4-methyl-3-oxo-hexanoyl-ACP:NADP+ oxidoreductase (EC 1.1.1.0), encoded by MBF1133832.1.
- Myristoyllipoteichoic acid (n=24), linked, unsubstituted + 24 UDP-N-acetylglucosamine <-> Myristoyllipoteichoic acid (n=24), linked, N-acetyl-D-glucosamine + 24 UDP in the cytosol. myristoyl-lipoteichoic acid synthesis (n=24), linked, N-acetylglucosamine substituted (EC 2.7.8.-), encoded by MBF1134173.1.
- H2O + NAD + AIR <-> NADH + 2 Formate + 4 H+ + 4-Amino-5-phosphomethyl-2-methylpyrimidine in the cytosol. 4-amino-2-methyl-5-phosphomethylpyrimidine synthetase, encoded by MBF1133750.1.
- 10-methyl-3-oxo-dodecanoyl-ACP + NADPH + H+ <-> 10-methyl-3-hydroxy-dodecanoyl-ACP + NADP in the cytosol. 10-methyl-3-oxo-dodecanoyl-ACP:NADP+ oxidoreductase (EC 1.1.1.0), encoded by MBF1133832.1.
- 12-methyl-3-oxo-tridecanoyl-ACP + NADPH + H+ <-> 12-methyl-3-hydroxy-tridecanoyl-ACP + NADP in the cytosol. 12-methyl-3-oxo-tridecanoyl-ACP:NADP+ oxidoreductase (EC 1.1.1.0), encoded by MBF1133832.1.
- Isotetradecanoyllipoteichoic acid (n=24), linked, unsubstituted + 24 UDP-N-acetylglucosamine <-> Isotetradecanoyllipoteichoic acid (n=24), linked, N-acetyl-D-glucosamine + 24 UDP in the cytosol. isotetradecanoyl-lipoteichoic acid synthesis (n=24), linked, N-acetylglucosamine substituted (EC 2.7.8.-), encoded by MBF1134173.1.
- octadecenoate + ATP + CoA -> Octadecenoyl-CoA + PPi + AMP in the cytosol. fatty-acid--CoA ligase (octadecenoate), encoded by MBF1133893.1 or MBF1133735.1 or MBF1133651.1 or MBF1134137.1 or MBF1134138.1.
- H2O + TTP -> PPi + 2 H+ + dTMP in the cytosol. Nucleoside triphosphate pyrophosphorylase (dttp) (EC 3.6.1.-), encoded by MBF1133805.1.
- 5-Hydroxyisourate + H2O -> CO2 + H+ + (R)-Allantoin in the cytosol. rxn04132, no gene assigned.
- H2O + 5-Hydroxyisourate -> Allantoin + CO2 + H+ in the cytosol. rxn04133, no gene assigned.
- NH3 + Glyoxalate -> H2O + Iminoglycine in the cytosol. RXN-13329, no gene assigned.
- all-trans-Heptaprenyl diphosphate + Isopentenyldiphosphate -> Farnesylfarnesylgeraniol + PPi + H+ in the cytosol. rxn12008 (EC 2.5.1.-), no gene assigned.
- Succinylbenzoyl-CoA -> CoA + 1-4-Dihydroxy-2-naphthoate in the cytosol. O-Succinylbenzoyl-CoA 1,4-dihydroxy-2-naphthoate-lyase (EC 4.1.3.36), no gene assigned.
- 2 O2 + H2S -> Sulfate + H+ in the cytosol. Hydrogen sulfide oxidation, no gene assigned.
- H2O + ATP + 2 NAD + H2S + Dethiobiotin -> 2 NADH + PPi + AMP + 3 H+ + BIOT in the cytosol. Biotin synthase, no gene assigned.
- ATP + 1,2-Diacyl-sn-glycerol dioctadecanoyl -> ADP + 1,2-dioctadecanoyl-sn-glycerol 3-phosphate in the cytosol. diacylglycerol kinase (n-C18:0) (EC 2.7.1.107), no gene assigned.
- H2O + Adenosine 3-5-bisphosphate -> Phosphate + AMP in the cytosol. Adenosine 3',5'-bisphosphate 3'-phosphohydrolase (EC 3.1.3.7), no gene assigned.
- D-Glucose + Amylotriose -> H2O + Maltotetraose in the cytosol. Maltodextrin glucosidase (maltotetraose), no gene assigned.
- Glucose-1-phosphate + Maltotetraose -> Maltopentaose + Phosphate in the cytosol. Maltodextrin phosphorylase (maltopentaose), no gene assigned.
- Maltopentaose -> Amylose in the cytosol. alpha-amylase, no gene assigned.
- Amylose -> Glycogen in the cytosol. 1,4-alpha-glucan branching enzyme (EC 2.4.1.18), no gene assigned.
- UDP + Glycogen -> UDP-glucose + glycogen(n-1) in the cytosol. glycogen synthase (UDPGlc), no gene assigned.
- 30 UDP-glucose + 30 UDP-N-acetyl-D-galactosamine + H2O -> 30 UDP + 30 H+ + 30 UMP + tcam in the cytosol. TECA4S, no gene assigned.
- 1,2-Diacyl-sn-glycerol dioctadecanoyl + UDP-glucose -> Monoglucosyl-1,2 distearoylglycerol + UDP in the cytosol. stearoyl-UDP-glucosyltransferase (monoglucosyl), no gene assigned.
- UDP-glucose + Monoglucosyl-1,2 distearoylglycerol -> UDP + Diglucosyl-1,2 distearoylglycerol in the cytosol. stearoyl-UDP-glucosyltransferase (diglucosyl), no gene assigned.
- Diglucosyl-1,2 distearoylglycerol + 24 CDPglycerol -> 24 CMP + 24 H+ + Stearoyllipoteichoic acid (n=24), linked, unsubstituted in the cytosol. stearoyl-lipoteichoic acid synthesis (n=24), linked, unsubstituted (EC 2.7.8.12), no gene assigned.
- Stearoyllipoteichoic acid (n=24), linked, unsubstituted + 24 UDP-N-acetylglucosamine <-> Stearoyllipoteichoic acid (n=24), linked, N-acetyl-D-glucosamine + 24 UDP in the cytosol. stearoyl-lipoteichoic acid synthesis (n=24), linked, N-acetylglucosamine substituted (EC 2.7.8.-), encoded by MBF1134173.1.
- 24 UDP-glucose + Stearoyllipoteichoic acid (n=24), linked, unsubstituted -> 24 UDP + Stearoyllipoteichoic acid (n=24), linked, glucose substituted in the cytosol. stearoyl-lipoteichoic acid synthesis (n=24), linked, glucose substituted (EC 2.4.1.52), no gene assigned.
- Phosphate + Glycogen -> Glucose-1-phosphate + glycogen(n-1) in the cytosol. 1,4-alpha-glucan-branching enzyme, no gene assigned.
- H2O + 2 Glucose-1-phosphate -> 2 Phosphate + Maltose in the cytosol. alpha-D-Glucose-1-phosphate:alpha-D-glucose-1-phosphate 4-alpha-D-glucosyltransferase (dephosphorylating) (EC 2.4.1.139), no gene assigned.
- D-Glucose -> D-Fructose in the cytosol. D-glucose aldose-ketose-isomerase (EC 5.3.1.5), no gene assigned.
- D-glucose-6-phosphate -> D-fructose-6-phosphate in the cytosol. D-glucose-6-phosphate aldose-ketose-isomerase (EC 5.3.1.9), no gene assigned.
- NADPH + H+ + 3-Oxohexanoyl-[acp] -> 3-hydroxyhexanoyl-acp + NADP in the cytosol. 3-oxoacyl-[acyl-carrier-protein] reductase, no gene assigned.
- 3-hydroxyhexanoyl-acp -> H2O + (2E)-Hexenoyl-[acp] in the cytosol. 3-hydroxyacyl-[acyl-carrier-protein] dehydrase, no gene assigned.
- Phosphate + Deoxyuridine -> Uracil + Ribose 1-phosphate in the cytosol. uridine phosphorylase, no gene assigned.
- H2O + AIR -> 2 Formate + 4 H+ + 4-Amino-5-phosphomethyl-2-methylpyrimidine in the cytosol. 4-amino-2-methyl-5-phosphomethylpyrimidine synthetase, no gene assigned.
- NADP + Chlorophyll b -> NADPH + O2 + 7(1)-Hydroxychlorophyll a in the cytosol. RXN-7678, no gene assigned.
- H2CO3 + Holo-[carboxylase] + ATP -> Carboxybiotin-carboxyl-carrier protein + ADP + Phosphate + H+ in the cytosol. biotin-carboxyl-carrier-protein:carbon-dioxide ligase (ADP-forming) (EC 6.3.4.14), encoded by MBF1133841.1 and MBF1133882.1 and MBF1133840.1.
- Acetyl-CoA + Carboxybiotin-carboxyl-carrier protein -> Malonyl-CoA + Holo-[carboxylase] in the cytosol. Acetyl-CoA:carbon-dioxide ligase (ADP-forming) (EC 6.4.1.2), encoded by MBF1133838.1 and MBF1133839.1.